# Cardiolipin Biosynthesis CL(18:2(9Z,12Z)/18:0/18:4(6Z,9Z,12Z,15Z)/20:2(11Z,14Z)) (SMP0217284)

Organism: Homo sapiens
Category: Metabolite Pathway / Metabolic

## Summary
Cardiolipin (CL) is an important component of the inner mitochondrial membrane where it constitutes about 20% of the total lipid composition. It is essential for the optimal function of numerous enzymes that are involved in mitochondrial energy metabolism (Wikipedia). Cardiolipin biosynthesis occurs mainly in the mitochondria, but there also exists an alternative synthesis route for CDP-diacylglycerol that takes place in the endoplasmic reticulum. This second route may supplement this pathway. All membrane-localized enzymes are coloured dark green in the image. First, dihydroxyacetone phosphate (or glycerone phosphate) from glycolysis is used by the cytosolic enzyme glycerol-3-phosphate dehydrogenase [NAD(+)] to synthesize sn-glycerol 3-phosphate. Second, the mitochondrial outer membrane enzyme glycerol-3-phosphate acyltransferase esterifies an acyl-group to the sn-1 position of sn-glycerol 3-phosphate to form 1-acyl-sn-glycerol 3-phosphate (lysophosphatidic acid or LPA). Third, the enzyme 1-acyl-sn-glycerol-3-phosphate acyltransferase converts LPA into phosphatidic acid (PA or 1,2-diacyl-sn-glycerol 3-phosphate) by esterifying an acyl-group to the sn-2 position of the glycerol backbone. PA is then transferred to the inner mitochondrial membrane to continue cardiolipin synthesis. Fourth, magnesium-dependent phosphatidate cytidylyltransferase catalyzes the conversion of PA into CDP-diacylglycerol. Fifth, CDP-diacylglycerol--glycerol-3-phosphate 3-phosphatidyltransferase synthesizes phosphatidylglycerophosphate (PGP). Sixth, phosphatidylglycerophosphatase and protein-tyrosine phosphatase dephosphorylates PGP to form phosphatidylglycerol (PG). Last, cardiolipin synthase catalyzes the synthesis of cardiolipin by transferring a phosphatidyl group from a second CDP-diacylglycerol to PG. It requires a divalent metal cation cofactor.

## References
PMID 16678169, PMID 21173190, PMID 22409430, PMID 18238778, PMID 16460752, PMID 24549054, PMID 7772607, PMID 14702039, PMID 17974005